IMPSYN-HIGH-HCO3 in an organism or community that the file does not name
Subsystem of DL (cumbof/muODE), a genome-scale metabolic model of an organism or community that the file does not name. It holds 3 reactions and 2 genes.

1. N6-(1,2-dicarboxyethyl)AMP AMP-lyase (fumarate-forming) (rxn00800_c0), EC 4.3.2.2
   Adenylosuccinate ⇌ AMP + Fumarate  (cytosol)
   Genes: CP102280_1_1187

2. 1-(5'-Phosphoribosyl)-5-amino-4-(N-succinocarboxamide)-imidazole AMP-lyase (rxn03136_c0), EC 4.3.2.2
   SAICAR ⇌ H+ + Fumarate + AICAR  (cytosol)
   Genes: CP102280_1_1187

3. 1-(5-Phosphoribosyl)-5-amino-4-carboxyimidazole:L-aspartate ligase (ADP-forming) (rxn03147_c0), EC 6.3.2.6
   ATP + L-Aspartate + 5'-Phosphoribosyl-4-carboxy-5-aminoimidazole → Phosphate + H+ + ADP + SAICAR  (cytosol)
   Genes: CP102280_1_2281